Phosphonate and phosphinate metabolism - Variovorax sp. YR566
KEGG pathway vay00440
Organism: Variovorax sp. YR566 (Prokaryotes > Bacteria > Betaproteobacteria > Variovorax)
Genes are placed on KEGG's reference pathway by orthology. The organism may not use every step.
Only part of this genome's gene assignments is listed here.
Class: Metabolism > Metabolism of other amino acids

## Reactions
* Phosphonoacetate => Acetate. Phosphonoacetate + H2O <=> Acetate + Orthophosphate (R00318, EC 3.11.1.2). Catalysed by phosphonoacetate hydrolase: phnA (ACTG4X_11170), phnA (ACTG4X_25230).
